Starch and sucrose metabolism - Rickettsia prowazekii BuV67-CWPP
KEGG pathway rpo00500
Organism: Rickettsia prowazekii BuV67-CWPP (Prokaryotes > Bacteria > Alphaproteobacteria > Rickettsia)
Projected from a reference pathway through KEGG orthologs, so not all of it need apply to this organism.
Class: Metabolism > Carbohydrate metabolism

[Reactions]
- Cellobiose => D-Glucose. Cellobiose + H2O <=> 2 D-Glucose (R00306, EC 3.2.1.21). Catalysed by beta-glucosidase: MA1_03380.
- Cellodextrin => Cellobiose + D-Glucose. Cellodextrin + (n-2) H2O <=> (n-2) D-Glucose + Cellobiose (R02887, EC 3.2.1.21). Catalysed by beta-glucosidase: MA1_03380.
- beta-D-Glucoside => D-Glucose. beta-D-Glucoside + H2O <=> D-Glucose + ROH (R03527, EC 3.2.1.21). Catalysed by beta-glucosidase: MA1_03380.

[Compounds on the reference map, across all species]
UDP-glucose; D-Glucose; D-Fructose 6-phosphate; Sucrose; D-Glucose 6-phosphate; D-Fructose; D-Glucose 1-phosphate; Cellobiose; Maltose; Isomaltose; Starch; Dextran; GDP-glucose; ADP-glucose; CDP-glucose; beta-D-Glucose 1-phosphate; alpha,alpha'-Trehalose 6-phosphate; Amylose; Dextrin; Cellulose; beta-D-Glucoside; 1,3-beta-D-Glucan; Cyclomaltodextrin; alpha,alpha-Trehalose; alpha-D-Glucose 1,6-bisphosphate; Levanbiose; Cellodextrin; Maltodextrin; Sucrose 6'-phosphate; Maltose 6'-phosphate; (2,1-beta-D-Fructosyl)n; 6-Phospho-beta-D-glucosyl-(1,4)-D-glucose; 3-Ketosucrose; Levan; 1-alpha-D-[(1->4)-alpha-D-Glucosyl](n-1)-alpha-D-glucopyranoside; Sucrose 6-phosphate; alpha-Maltose 1-phosphate

[Related pathways]
- Glycolysis / Gluconeogenesis; Mycolic acid biosynthesis; Amino sugar and nucleotide sugar metabolism
